L-glutamine biosynthesis III in an organism or community that the file does not name
Subsystem of filtered-Reactions.tbl (DriesClose/Validation-PaRMMoSaHN), a genome-scale metabolic model of an organism or community that the file does not name. It holds 9 reactions and 3 genes.

1. ATP:pyruvate,phosphate phosphotransferase (rxn00151_c0), EC 2.7.9.1
   Phosphate + Pyruvate + ATP => PPi + 2 H+ + AMP + Phosphoenolpyruvate  (cytosol)
   Genes: EGBHEG_17365
   KEGG R00206; MetaNetX MNXR103107

2. citrate hydroxymutase (rxn00973_c0), EC 4.2.1.3, 4.2.1.4
   Citrate <=> Isocitrate  (cytosol)
   Genes: EGBHEG_22805
   KEGG R01324; MetaNetX MNXR95384

3. isocitrate hydro-lyase (cis-aconitate-forming) (rxn01388_c0), EC 4.2.1.3, 4.2.1.4
   Isocitrate <=> H2O + cis-Aconitate  (cytosol)
   Genes: EGBHEG_22805
   KEGG R01900; MetaNetX MNXR95387

4. citrate hydro-lyase (cis-aconitate-forming) (rxn00974_c0), EC 4.2.1.3, 4.2.1.4
   Citrate <=> H2O + cis-Aconitate  (cytosol)
   Genes: EGBHEG_22805
   KEGG R01325; MetaNetX MNXR95386

5. isocitrate hydro-lyase (cis-aconitate-forming) (rxn15280_c0), EC 4.2.1.3, 4.2.1.4
   D-threo-Isocitric acid <=> H2O + cis-Aconitate  (cytosol)
   Genes: EGBHEG_22805

6. isocitrate hydro-lyase (cis-aconitate-forming) (rxn15281_c0), EC 4.2.1.3, 4.2.1.4
   D-erythro-Isocitric acid <=> H2O + cis-Aconitate  (cytosol)
   Genes: EGBHEG_22805

7. L-Glutamate:ferredoxin oxidoreductase (transaminating) (rxn05760_c0), EC 1.4.7.1
   2 H+ + 2-Oxoglutarate + L-Glutamine + 2 Reducedferredoxin => 2 L-Glutamate + 2 Oxidizedferredoxin  (cytosol)
   Genes: EGBHEG_10370

8. citrate hydroxymutase (rxn15171_c0), EC 4.2.1.3, 4.2.1.4
   Citrate <=> D-threo-Isocitric acid  (cytosol)
   Genes: EGBHEG_22805

9. citrate hydroxymutase (rxn15172_c0), EC 4.2.1.3, 4.2.1.4
   Citrate <=> D-erythro-Isocitric acid  (cytosol)
   Genes: EGBHEG_22805

Genes: EGBHEG_17365, EGBHEG_22805, EGBHEG_10370